# De Novo Triacylglycerol Biosynthesis TG(20:5(5Z,8Z,11Z,14Z,17Z)/22:1(13Z)/22:2(13Z,16Z)) (SMP0076951, PW077967)

Organism: Bos taurus
Category: Metabolic

## Summary
A triglyceride (TG, triacylglycerol, TAG, or triacylglyceride) is an ester derived from glycerol and three fatty acids. Triglycerides are the main constituents of body fat in humans and other animals, as well as vegetable fat. They are also present in the blood to enable the bidirectional transference of adipose fat and blood glucose from the liver, and are a major component of human skin oils (Wikipedia). De novo biosynthesis of triglycerides is also known as the phosphatidic acid pathway, and it is mainly associated with the liver and adipose tissue. All membrane-localized enzymes are coloured dark green in the image. First, dihydroxyacetone phosphate (or glycerone phosphate) from glycolysis is used by the cytosolic enzyme glycerol-3-phosphate dehydrogenase [NAD(+)] to synthesize sn-glycerol 3-phosphate. Second, the mitochondrial outer membrane enzyme glycerol-3-phosphate acyltransferase esterifies an acyl-group to the sn-1 position of sn-glycerol 3-phosphate to form 1-acyl-sn-glycerol 3-phosphate (lysophosphatidic acid or LPA). The next three steps are localized to the endoplasmic reticulum membrane. The enzyme 1-acyl-sn-glycerol-3-phosphate acyltransferase converts LPA into phosphatidic acid (1,2-diacyl-sn-glycerol 3-phosphate) by esterifying an acyl-group to the sn-2 position of the glycerol backbone. Next, magnesium-dependent phosphatidate phosphatase catalyzes the conversion of phosphatidic acid into diacylglycerol. Last, the enzyme diacylglycerol O-acyltransferase synthesizes triacylglycerol from diacylglycerol and a fatty acyl-CoA.

## Proteins
Glycerol-3-phosphate dehydrogenase [NAD(+)], cytoplasmic (GPD1, Q5EA88); Dihydroxyacetone phosphate acyltransferase (GNPAT, A4IF87); Lipin 1 (LPIN1, E1BPE8); Diacylglycerol O-acyltransferase 1 (DGAT1, Q8MK44); 1-acyl-sn-glycerol-3-phosphate acyltransferase alpha (AGPAT1, Q95JH2)

## Metabolites
Coenzyme A; DG(20:5(5Z,8Z,11Z,14Z,17Z)/22:1(13Z)/0:0); Dihydroxyacetone phosphate; Docosadienoyl-CoA; Eicosapentaenoyl-CoA; Erucoyl-CoA; Glycerol 3-phosphate; Hydrogen Ion; LPA(20:5(5Z,8Z,11Z,14Z,17Z)/0:0); NAD; NADH; PA(20:5(5Z,8Z,11Z,14Z,17Z)/22:1(13Z)); Phosphate; TG(20:5(5Z,8Z,11Z,14Z,17Z)/22:1(13Z)/22:2(13Z,16Z)); Water

## Reactions
1. NADH + Dihydroxyacetone phosphate + Hydrogen Ion => NAD + Glycerol 3-phosphate; catalysed by Glycerol-3-phosphate dehydrogenase [NAD(+)], cytoplasmic (GPD1)
2. Eicosapentaenoyl-CoA + Glycerol 3-phosphate => Coenzyme A + LPA(20:5(5Z,8Z,11Z,14Z,17Z)/0:0); catalysed by Dihydroxyacetone phosphate acyltransferase (GNPAT)
3. Transport: LPA(20:5(5Z,8Z,11Z,14Z,17Z)/0:0) [Mitochondrial Outer Membrane] => LPA(20:5(5Z,8Z,11Z,14Z,17Z)/0:0) [Endoplasmic Reticulum Membrane]
4. LPA(20:5(5Z,8Z,11Z,14Z,17Z)/0:0) + Erucoyl-CoA => Coenzyme A + PA(20:5(5Z,8Z,11Z,14Z,17Z)/22:1(13Z)); catalysed by 1-acyl-sn-glycerol-3-phosphate acyltransferase alpha (AGPAT1)
5. Water + PA(20:5(5Z,8Z,11Z,14Z,17Z)/22:1(13Z)) => DG(20:5(5Z,8Z,11Z,14Z,17Z)/22:1(13Z)/0:0) + Phosphate; catalysed by Lipin 1 (LPIN1)
6. DG(20:5(5Z,8Z,11Z,14Z,17Z)/22:1(13Z)/0:0) + Docosadienoyl-CoA => Coenzyme A + TG(20:5(5Z,8Z,11Z,14Z,17Z)/22:1(13Z)/22:2(13Z,16Z)); catalysed by Diacylglycerol O-acyltransferase 1 (DGAT1)

## Linked pathways
Glycolysis via Dihydroxyacetone phosphate